# Starch and sucrose metabolism - Streptomyces sp. FR-008
KEGG pathway stfr00500
Organism: Streptomyces sp. FR-008 (Prokaryotes > Bacteria > Actinomycetota > Streptomyces)
Derived from the reference map by orthology, which does not show that the pathway is active here.
Only part of this genome's gene assignments is listed here.
Class: Metabolism > Carbohydrate metabolism

Reactions:
  Starch => D-Glucose 1-phosphate. Starch + Orthophosphate <=> Amylose + D-Glucose 1-phosphate (R02111, EC 2.4.1.1). Catalysed by 4-alpha-glucanotransferase: malQ (SFR_5040).
  D-Glucose 1-phosphate <=> D-Glucose 6-phosphate (R08639, EC 5.4.2.2). Catalysed by phosphoglucomutase: pgm (SFR_6483).
  alpha,alpha-Trehalose => alpha,alpha'-Trehalose 6-phosphate. alpha,alpha-Trehalose + Protein N(pi)-phospho-L-histidine <=> alpha,alpha'-Trehalose 6-phosphate + Protein histidine (R02780, EC 2.7.1.201). Catalysed by sugar PTS system EIIA component: SFR_6339.
  Cellobiose => D-Glucose. Cellobiose + H2O <=> 2 D-Glucose (R00306, EC 3.2.1.21). Catalysed by beta-glucosidase: bgl (SFR_4582).
  6-Phospho-beta-D-glucosyl-(1,4)-D-glucose => D-Glucose 6-phosphate + D-Glucose. 6-Phospho-beta-D-glucosyl-(1,4)-D-glucose + H2O <=> D-Glucose + D-Glucose 6-phosphate (R00839, EC 3.2.1.86). Catalysed by 6-phospho-beta-glucosidase: SFR_5031.
  Cellodextrin => Cellobiose + D-Glucose. Cellodextrin + (n-2) H2O <=> (n-2) D-Glucose + Cellobiose (R02887, EC 3.2.1.21). Catalysed by beta-glucosidase: bgl.
  Maltose => Maltose 6'-phosphate. Protein N(pi)-phospho-L-histidine + Maltose <=> Protein histidine + Maltose 6'-phosphate (R04111, EC 2.7.1.208). Catalysed by sugar PTS system EIIA component: SFR_6339.
  Maltose => D-Glucose + Amylose. Amylose + n D-Glucose <=> n Maltose (R05196, EC 2.4.1.25). Catalysed by 4-alpha-glucanotransferase: malQ.
  beta-D-Glucoside => D-Glucose. beta-D-Glucoside + H2O <=> D-Glucose + ROH (R03527, EC 3.2.1.21). Catalysed by beta-glucosidase: bgl.
